One subsystem of Streptococcus thermophilus CNRZ1066 (ModelSEED/ProjectNotebooks), a genome-scale metabolic model of Streptococcus thermophilus CNRZ1066: 5 reactions and 8 genes.
The model file names no subsystems; reactions are grouped by the subsystem or pathway that their identifiers have in BiGG, VMH, KEGG or MetaCyc, so a group may be only a fragment of its pathway.

1. ATP:D-tagatose-6-phosphate 1-phosphotransferase, EC 2.7.1.11, 2.7.1.144, 2.7.1.56
   D-Tagatose 6-phosphate + ATP ⇌ ADP + D-Tagatose 1,6-biphosphate  (cytosol)
   Genes: peg_1593 or peg_1228

2. ATP:D-galactose 1-phosphotransferase, EC 2.7.1.6
   Galactose + ATP ⇌ D-Galactose 1-phosphate + ADP  (cytosol)
   Genes: peg_489

3. UTP:alpha-D-hexose-1-phosphate uridylyltransferase, EC 2.7.7.10
   D-Galactose 1-phosphate + UTP ⇌ PPi + UDP-galactose  (cytosol)
   Genes: peg_488

4. UDPglucose 4-epimerase, EC 5.1.3.2
   UDP-glucose ⇌ UDP-galactose  (cytosol)
   Genes: peg_399 or peg_487 or peg_1113

5. Raffinose fructohydrolase, EC 3.2.1.26
   H2O + Melitose ⇌ Melibiose + D-Fructose  (cytosol)
   Genes: peg_497

Subsystem: Galactose metabolism